One subsystem of AGORA2 Staphylococcus aureus M0676, a genome-scale metabolic model of Staphylococcus aureus M0676, version 2.01: 24 reactions and 18 genes.

- chorismate + L-glutamine -> 4-amino-4-deoxychorismate + L-glutamate in the cytosol. 4-amino-4-deoxychorismate synthase (EC 2.6.1.85), encoded by 1158691.3.670_21.peg or 1158691.3.671_22.peg.
- 4-amino-4-deoxychorismate -> 4-Aminobenzoate + H+ + Pyruvate in the cytosol. 4-aminobenzoate synthase (EC 4.1.3.38), encoded by 1158691.3.671_22.peg or 1158691.3.672.peg.
- 2-Amino-4-hydroxy-6-hydroxymethyl-7,8-dihydropteridine + 4-Aminobenzoate -> Dihydropteroate + H2O in the cytosol. dihydropteroate synthase (EC 2.5.1.15), encoded by U35_RS06395.
- ATP + Dihydropteroate + L-glutamate -> ADP + 7,8-Dihydrofolate + H+ + phosphate in the cytosol. dihydrofolate synthase (EC 6.3.2.12), encoded by 1158691.3.1571_11_19.peg.
- 7,8-Dihydrofolate + NADP+ <-> Folate + NADPH in the cytosol. dihydrofolate reductase (EC 1.5.1.3), encoded by U35_RS10695.
- 7,8-Dihydrofolate + H+ + NADPH <-> NADP+ + 5,6,7,8-Tetrahydrofolate in the cytosol. Dihydrofolate Reductase (EC 1.5.1.3), encoded by 1158691.3.1332_12.peg.
- ATP + L-glutamate + 5,6,7,8-Tetrahydrofolate -> ADP + H+ + phosphate + Tetrahydrofolyl-[Glu](2) in the cytosol. TetrahydrofolateL-glutamate gamma-ligase (ADP-forming) (EC 6.3.2.17), encoded by 1158691.3.1571_11_19.peg.
- ATP + Formate + 5,6,7,8-Tetrahydrofolate -> 10-Formyltetrahydrofolate + ADP + phosphate in the cytosol. Formate-Tetrahydrofolate Ligase (EC 6.3.2.17), encoded by U35_RS12165.
- 10-Formyltetrahydrofolate + ATP + 4 L-glutamate -> 10-formyltetrahydrofolate-[Glu](5) + ADP + 3 H2O + H+ + phosphate in the cytosol. Folylpolyglutamate Synthetase (10Fthf) (EC 6.3.2.17), encoded by U35_RS11830 and U35_RS11830.
- H2O + 5,10-Methenyltetrahydrofolate <-> 10-Formyltetrahydrofolate + H+ in the cytosol. Methenyltetrahydrofolate Cyclohydrolase (EC 3.5.4.9), encoded by U35_RS12165 or (U35_RS08695 and U35_RS08695).
- 2-Amino-4-hydroxy-6-hydroxymethyl-7,8-dihydropteridine diphosphate + 4-Aminobenzoate -> Dihydropteroate + Diphosphate in the cytosol. dihydropteroate synthase (EC 2.5.1.15), encoded by 1158691.3.472.peg.
- 7,8-dihydroneopterin 3-triphosphate(4-) + 3 H2O -> Dihydroneopterin + 2 H+ + 3 phosphate in the cytosol. alkaline phosphatase (Dihydroneopterin) (EC 3.1.3.1), encoded by U35_RS16730.
- Dihydroneopterin -> 2-Amino-4-hydroxy-6-hydroxymethyl-7,8-dihydropteridine + glycolaldehyde in the cytosol. dihydroneopterin aldolase (EC 4.1.2.25), encoded by 1158691.3.473_7.peg.
- 2-Amino-4-hydroxy-6-hydroxymethyl-7,8-dihydropteridine + ATP -> 2-Amino-4-hydroxy-6-hydroxymethyl-7,8-dihydropteridine diphosphate + AMP + H+ in the cytosol. 2-amino-4-hydroxy-6-hydroxymethyldihydropteridine diphosphokinase (EC 2.7.6.3), encoded by 1158691.3.474.peg.
- meso-2,6-Diaminoheptanedioate + H2O + NADP+ <-> H+ + L-2-Amino-6-oxopimelate + NADPH + Ammonium in the cytosol. Meso-diaminopimelate D-dehydrogenase (EC 1.4.1.16), encoded by 1158691.3.1307.peg.
- 7,8-dihydroneopterin 3-triphosphate(4-) + H2O -> Dihydroneopterin monophosphate + H+ + Diphosphate in the cytosol. Dihydroneopterin triphosphate pyrophosphatase (EC 3.6.1.-), no gene assigned.
- Dihydroneopterin monophosphate + H2O -> Dihydroneopterin + phosphate in the cytosol. Dihydroneopterin monophosphate dephosphorylase (EC 3.6.1.-), no gene assigned.
- 5-formyltetrahydrofolate(2-) + ATP -> ADP + 5,10-Methenyltetrahydrofolate + phosphate in the cytosol. 5-Formethyltetrahydrofolate Cyclo-Ligase (EC 6.3.3.2), encoded by U35_RS11280.
- 5,10-Methylenetetrahydrofolate + NADP+ <-> 5,10-Methenyltetrahydrofolate + NADPH in the cytosol. Methylenetetrahydrofolate Dehydrogenase (NADP) (EC 1.5.1.5), encoded by U35_RS08695 and U35_RS08695.
- 5-Methyltetrahydrofolate + NADP+ <-> 2 H+ + 5,10-Methylenetetrahydrofolate + NADPH in the cytosol. methylenetetrahydrofolate reductase NADPH2 (EC 1.5.1.20), encoded by U35_RS05525.
- GTP + H2O -> Formamidopyrimidine nucleoside triphosphate in the cytosol. GTP 7, 8-8, 9-Dihydrolase (EC 3.5.4.16), encoded by U35_RS06720.
- Formamidopyrimidine nucleoside triphosphate + H2O -> 2,5-Diaminopyrimidine nucleoside triphosphate + Formate + H+ in the cytosol. Formamidopyrimidine Nucleoside Triphosphate 7, 8-8, 9-Dihydrolase (EC 3.5.4.16), encoded by U35_RS06720.
- 2,5-Diaminopyrimidine nucleoside triphosphate -> 2,5-Diamino-6-(5-triphosphoryl-3,4-trihydroxy-2-oxopentyl)- amino-4-oxopyrimidine in the cytosol. GTP 7, 8-8, 9-Dihydrolase (EC 3.5.4.16), encoded by U35_RS06720.
- 7,8-dihydroneopterin 3-triphosphate(4-) + H2O -> 2,5-Diamino-6-(5-triphosphoryl-3,4-trihydroxy-2-oxopentyl)- amino-4-oxopyrimidine in the cytosol. 2-Amino-4-Hydroxy-6- (Erythro-1, 2, 3-Trihydroxypropyl) Dihydropteridine Triphosphate 7, 8-8, 9-Dihydrolase (EC 3.5.4.16), encoded by U35_RS06720.

Genes: 1158691.3.671_22.peg, 1158691.3.672.peg, 1158691.3.670_21.peg, U35_RS16730, 1158691.3.1307.peg, U35_RS10695, 1158691.3.1332_12.peg, 1158691.3.1571_11_19.peg, 1158691.3.473_7.peg, U35_RS06395, 1158691.3.472.peg, U35_RS11830, U35_RS11280, U35_RS12165, 1158691.3.474.peg, U35_RS05525, U35_RS08695, U35_RS06720

Subsystem: Folate metabolism